Aminobenzoate degradation in Borrelia recurrentis A1
Subsystem of 412418.11 (emmamglass/Bacterial_Pathogens_GENRE_Database), a genome-scale metabolic model of Borrelia recurrentis A1. It holds 3 reactions and 3 genes.
The model file names no subsystems; reactions are grouped by the subsystem or pathway that their identifiers have in BiGG, VMH, KEGG or MetaCyc, so a group may be only a fragment of its pathway.
The model names genes by KEGG entries, such as lagg:B0E33_10030. These are probably homologs, not this organism's own genes.

1. Acylamide aminohydrolase (rxn03869_c), EC 3.5.1.4
   Benzamide + H2O => Benzoate + NH3  (cytosol)
   Genes: lagg:B0E33_10030

2. vanillin:NAD oxidoreductase (rxn03969_c), EC 1.2.1.67
   Vanillin + H2O + NAD <=> Vanillate + NADH + 2 H+  (cytosol)
   Genes: pstg:E8M01_18255

3. Benzoyl phosphate phosphohydrolase (rxn01034_c), EC 3.6.1.7
   Benzoyl phosphate + H2O => Phosphate + H+ + Benzoate  (cytosol)
   Genes: bdu:BDU_13012